iAK692_autotrophy.xml (MEWorkbench/biocomponents): Cofactor and Prosthetic Group Biosynthesis -B1
Organism: an organism or community that the file does not name
3 reactions and 4 genes.

1. SP0243
   5-aminoimidazole ribonucleotide + S-adenosyl-L-methionine => hydroxymethylpyrimidine-phosphate + L-methionine + 5'-deoxyadenosine  (cytosol)
   Genes: SPLC1_S190170

2. SP0244
   L-tyrosine + 1-deoxy-D-xylulose 5-phosphate => 4-methyl-5-(beta-hydroxyethyl)thiazole-phosphate + 4-hydroxybenzyl alcohol + CO2  (cytosol)
   Genes: SPLC1_S130040 and SPLC1_S230720

3. SP0245, EC 2.5.1.3
   4-methyl-5-(beta-hydroxyethyl)thiazole-phosphate + 4-amino-5-hydroxymethyl-2-methylpyrimidine-pyrophosphate + H+ => thiamine-phosphate + diphosphate  (cytosol)
   Genes: SPLC1_S500580